# Cardiolipin Biosynthesis CL(a-15:0/18:2(9Z,11Z)/18:2(9Z,11Z)/18:2(9Z,11Z)) (SMP0241955)

Organism: Homo sapiens
Category: Metabolite Pathway / Metabolic

## Reactions among these elements
1. Dihydroxyacetone phosphate + NADH => Glycerol 3-phosphate + NAD; catalysed by Glycerol-3-phosphate dehydrogenase [NAD(+)], cytoplasmic (GPD1)

## Proteins
Glycerol-3-phosphate dehydrogenase [NAD(+)], cytoplasmic (GPD1, P21695); 1-Acyl-sn-glycerol-3-phosphate acyltransferase epsilon (AGPAT5, Q9NUQ2); Phosphatidate cytidylyltransferase 2 (CDS2, O95674); CDP-diacylglycerol--glycerol-3-phosphate 3-phosphatidyltransferase, mitochondrial (PGS1, Q32NB8); Phosphatidylglycerophosphatase and protein-tyrosine phosphatase 1 (PTPMT1, Q8WUK0); Cardiolipin synthase (CRLS1, Q9UJA2); Glycerol-3-phosphate acyltransferase

## Genes in the diagram
GPAM

## Metabolites
(9Z,11Z)-Octadecadienoyl-CoA; Anteisopentadecanoyl-CoA; CDP-DG(18:2(9Z,11Z)/18:2(9Z,11Z)); CDP-DG(a-15:0/18:2(9Z,11Z)); Coenzyme A; Cytidine monophosphate; Cytidine triphosphate; Dihydroxyacetone phosphate; Glycerol 3-phosphate; Hydrogen Ion; NAD; NADH; PG(16:0/16:0); Phosphate; Pyrophosphate; Water

## Summary
Cardiolipin (CL) is an important component of the inner mitochondrial membrane where it constitutes about 20% of the total lipid composition. It is essential for the optimal function of numerous enzymes that are involved in mitochondrial energy metabolism (Wikipedia). Cardiolipin biosynthesis occurs mainly in the mitochondria, but there also exists an alternative synthesis route for CDP-diacylglycerol that takes place in the endoplasmic reticulum. This second route may supplement this pathway. All membrane-localized enzymes are coloured dark green in the image. First, dihydroxyacetone phosphate (or glycerone phosphate) from glycolysis is used by the cytosolic enzyme glycerol-3-phosphate dehydrogenase [NAD(+)] to synthesize sn-glycerol 3-phosphate. Second, the mitochondrial outer membrane enzyme glycerol-3-phosphate acyltransferase esterifies an acyl-group to the sn-1 position of sn-glycerol 3-phosphate to form 1-acyl-sn-glycerol 3-phosphate (lysophosphatidic acid or LPA). Third, the enzyme 1-acyl-sn-glycerol-3-phosphate acyltransferase converts LPA into phosphatidic acid (PA or 1,2-diacyl-sn-glycerol 3-phosphate) by esterifying an acyl-group to the sn-2 position of the glycerol backbone. PA is then transferred to the inner mitochondrial membrane to continue cardiolipin synthesis. Fourth, magnesium-dependent phosphatidate cytidylyltransferase catalyzes the conversion of PA into CDP-diacylglycerol. Fifth, CDP-diacylglycerol--glycerol-3-phosphate 3-phosphatidyltransferase synthesizes phosphatidylglycerophosphate (PGP). Sixth, phosphatidylglycerophosphatase and protein-tyrosine phosphatase dephosphorylates PGP to form phosphatidylglycerol (PG). Last, cardiolipin synthase catalyzes the synthesis of cardiolipin by transferring a phosphatidyl group from a second CDP-diacylglycerol to PG. It requires a divalent metal cation cofactor.

## References
PMID 16678169, PMID 21173190, PMID 22409430, PMID 18238778, PMID 16460752, PMID 24549054, PMID 7772607, PMID 14702039, PMID 17974005